urea cycle in Parabacteroides distasonis ATCC 8503
Subsystem of Generated by homology with MetaCyc database (JunGeng/Microbiota-D3), a genome-scale metabolic model of Parabacteroides distasonis ATCC 8503. It holds 3 reactions and 3 genes.

reaction | equation | compartment | EC | gene rule | PMID
ARGSUCCINSYN-RXN: arginosuccinate synthetase;argininosuccinate synthase | ATP + L-aspartate + L-citrulline → AMP + L-arginino-succinate + diphosphate + H+ | system | 6.3.4.5 | WP_005855223.1 | -
ARGSUCCINLYA-RXN: argininosuccinate lyase;argininosuccinase | L-arginino-succinate ⇌ L-arginine + fumarate | system | 4.3.2.1 | WP_012056135.1 | -
ARGINASE-RXN: arginase | L-arginine + H2O ⇌ L-ornithine + urea | system | 3.5.3.1 | rocF | -

Genes: WP_005855223.1, WP_012056135.1, rocF